Pathway: RNA polymerase - Escherichia coli SMS-3-5 (environmental)
KEGG pathway ecm03020
Organism: Escherichia coli SMS-3-5 (environmental) (Prokaryotes > Bacteria > Enterobacteria > Escherichia)
Genes are placed on KEGG's reference pathway by orthology. The organism may not use every step.
Class: Genetic Information Processing > Transcription

[Genes]
  rpoB (EcSMS35_4435): DNA-directed RNA polymerase, beta subunit [K03043; EC 2.7.7.6]
  rpoC (EcSMS35_4436): DNA-directed RNA polymerase, beta' subunit [K03046; EC 2.7.7.6]
  rpoA (EcSMS35_3590): DNA-directed RNA polymerase, alpha subunit [K03040; EC 2.7.7.6]
  rpoZ (EcSMS35_3984): DNA-directed RNA polymerase, omega subunit [K03060; EC 2.7.7.6]
